Pathway: Biosynthesis of secondary metabolites - Intestinimonas butyriciproducens (part 1 of 2)
KEGG pathway ibu01110
Organism: Intestinimonas butyriciproducens (Prokaryotes > Bacteria > Clostridia > Intestinimonas)
The steps and any description are KEGG's general ones. This genome's genes are matched to them by orthology.
Class: Pathway map

[Valine/isoleucine biosynthesis, pyruvate => valine / 2-oxobutanoate => isoleucine (module M00019, complete in this genome)]
(1) Pyruvate <=> (S)-2-Acetolactate. (S)-2-Acetolactate + CO2 <=> 2 Pyruvate (R00226, EC 2.2.1.6). Catalysed by acetolactate synthase I/II/III large subunit: IB211_00681c; acetolactate synthase I/III small subunit: IB211_00680c.
(2) (S)-2-Acetolactate <=> 3-Hydroxy-3-methyl-2-oxobutanoic acid (R05071, EC 1.1.1.86). Catalysed by ketol-acid reductoisomerase: IB211_00679c.
(3) 3-Hydroxy-3-methyl-2-oxobutanoic acid <=> (R)-2,3-Dihydroxy-3-methylbutanoate. (R)-2,3-Dihydroxy-3-methylbutanoate + NADP+ <=> 3-Hydroxy-3-methyl-2-oxobutanoic acid + NADPH + H+ (R04440, EC 1.1.1.86). Catalysed by ketol-acid reductoisomerase: IB211_00679c.
Alternative to steps 2-3: (S)-2-Acetolactate => (R)-2,3-Dihydroxy-3-methylbutanoate. (R)-2,3-Dihydroxy-3-methylbutanoate + NADP+ <=> (S)-2-Acetolactate + NADPH + H+ (R04439, EC 1.1.1.86). Catalysed by ketol-acid reductoisomerase: IB211_00679c.
(4) (R)-2,3-Dihydroxy-3-methylbutanoate <=> 3-Methyl-2-oxobutanoic acid. (R)-2,3-Dihydroxy-3-methylbutanoate <=> 3-Methyl-2-oxobutanoic acid + H2O (R04441, EC 4.2.1.9). Catalysed by dihydroxy-acid dehydratase: IB211_00676c, IB211_01039.
(5) 3-Methyl-2-oxobutanoic acid <=> L-Valine. L-Valine + 2-Oxoglutarate <=> 3-Methyl-2-oxobutanoic acid + L-Glutamate (R01214, EC 2.6.1.42). Catalysed by branched-chain amino acid aminotransferase: IB211_03209c.
(6) New starting compound: 2-Oxobutanoate <=> (S)-2-Aceto-2-hydroxybutanoate. Pyruvate + 2-Oxobutanoate <=> (S)-2-Aceto-2-hydroxybutanoate + CO2 (R08648, EC 2.2.1.6). Catalysed by acetolactate synthase I/II/III large subunit: IB211_00681c; acetolactate synthase I/III small subunit: IB211_00680c.
(7) (S)-2-Aceto-2-hydroxybutanoate <=> (R)-3-Hydroxy-3-methyl-2-oxopentanoate (R05069, EC 1.1.1.86). Catalysed by ketol-acid reductoisomerase: IB211_00679c.
(8) (R)-3-Hydroxy-3-methyl-2-oxopentanoate <=> (R)-2,3-Dihydroxy-3-methylpentanoate. (R)-2,3-Dihydroxy-3-methylpentanoate + NADP+ <=> (R)-3-Hydroxy-3-methyl-2-oxopentanoate + NADPH + H+ (R05068, EC 1.1.1.86). Catalysed by ketol-acid reductoisomerase: IB211_00679c.
(9) (R)-2,3-Dihydroxy-3-methylpentanoate <=> (S)-3-Methyl-2-oxopentanoic acid. (R)-2,3-Dihydroxy-3-methylpentanoate <=> (S)-3-Methyl-2-oxopentanoic acid + H2O (R05070, EC 4.2.1.9). Catalysed by dihydroxy-acid dehydratase: IB211_00676c, IB211_01039.
(10) (S)-3-Methyl-2-oxopentanoic acid <=> L-Isoleucine. L-Isoleucine + 2-Oxoglutarate <=> (S)-3-Methyl-2-oxopentanoic acid + L-Glutamate (R02199, EC 2.6.1.42). Catalysed by branched-chain amino acid aminotransferase: IB211_03209c.

[Lysine biosynthesis, DAP aminotransferase pathway, aspartate => lysine (module M00527, complete in this genome)]
(1) L-Aspartate <=> 4-Phospho-L-aspartate. ATP + L-Aspartate <=> ADP + 4-Phospho-L-aspartate (R00480, EC 2.7.2.4). Catalysed by aspartate kinase: IB211_01198.
(2) 4-Phospho-L-aspartate <=> L-Aspartate 4-semialdehyde. L-Aspartate 4-semialdehyde + Orthophosphate + NADP+ <=> 4-Phospho-L-aspartate + NADPH + H+ (R02291, EC 1.2.1.11). Catalysed by aspartate-semialdehyde dehydrogenase: IB211_01679.
(3) L-Aspartate 4-semialdehyde <=> (2S,4S)-4-Hydroxy-2,3,4,5-tetrahydrodipicolinate. L-Aspartate 4-semialdehyde + Pyruvate <=> (2S,4S)-4-Hydroxy-2,3,4,5-tetrahydrodipicolinate + H2O (R10147, EC 4.3.3.7). Catalysed by 4-hydroxy-tetrahydrodipicolinate synthase: IB211_00456, IB211_00457, IB211_01680.
(4) (2S,4S)-4-Hydroxy-2,3,4,5-tetrahydrodipicolinate <=> 2,3,4,5-Tetrahydrodipicolinate. 2,3,4,5-Tetrahydrodipicolinate + NAD+ + H2O <=> (2S,4S)-4-Hydroxy-2,3,4,5-tetrahydrodipicolinate + NADH + H+ (R04198, EC 1.17.1.8). Catalysed by 4-hydroxy-tetrahydrodipicolinate reductase: IB211_01682. Alternatively: 2,3,4,5-Tetrahydrodipicolinate + NADP+ + H2O <=> (2S,4S)-4-Hydroxy-2,3,4,5-tetrahydrodipicolinate + NADPH + H+ (R04199, EC 1.17.1.8). Catalysed by 4-hydroxy-tetrahydrodipicolinate reductase: IB211_01682.
(5) 2,3,4,5-Tetrahydrodipicolinate <=> LL-2,6-Diaminoheptanedioate. LL-2,6-Diaminoheptanedioate + 2-Oxoglutarate <=> 2,3,4,5-Tetrahydrodipicolinate + L-Glutamate + H2O (R07613, EC 2.6.1.83). Catalysed by LL-diaminopimelate aminotransferase: IB211_01425.
(6) LL-2,6-Diaminoheptanedioate <=> meso-2,6-Diaminoheptanedioate (R02735, EC 5.1.1.7). Catalysed by diaminopimelate epimerase: IB211_01424.
(7) meso-2,6-Diaminoheptanedioate <=> L-Lysine. meso-2,6-Diaminoheptanedioate <=> L-Lysine + CO2 (R00451, EC 4.1.1.20). Catalysed by diaminopimelate decarboxylase: IB211_00327c, IB211_02521.

[Tryptophan biosynthesis, chorismate => tryptophan (module M00023, complete in this genome)]
(1) Chorismate <=> Anthranilate. Chorismate + Ammonia <=> Anthranilate + Pyruvate + H2O (R00985, EC 4.1.3.27). Catalysed by anthranilate synthase component I: IB211_01769; anthranilate synthase component II: IB211_01770. Alternatively: Chorismate + L-Glutamine <=> Anthranilate + Pyruvate + L-Glutamate (R00986, EC 4.1.3.27). Catalysed by anthranilate synthase component I: IB211_01769; anthranilate synthase component II: IB211_01770.
(2) Anthranilate <=> N-(5-Phospho-D-ribosyl)anthranilate. N-(5-Phospho-D-ribosyl)anthranilate + Diphosphate <=> Anthranilate + 5-Phospho-alpha-D-ribose 1-diphosphate (R01073, EC 2.4.2.18). Catalysed by anthranilate phosphoribosyltransferase: IB211_01771.
(3) N-(5-Phospho-D-ribosyl)anthranilate <=> 1-(2-Carboxyphenylamino)-1-deoxy-D-ribulose 5-phosphate (R03509, EC 5.3.1.24). Catalysed by phosphoribosylanthranilate isomerase: IB211_01773.
(4) 1-(2-Carboxyphenylamino)-1-deoxy-D-ribulose 5-phosphate <=> Indoleglycerol phosphate. 1-(2-Carboxyphenylamino)-1-deoxy-D-ribulose 5-phosphate <=> Indoleglycerol phosphate + CO2 + H2O (R03508, EC 4.1.1.48). Catalysed by indole-3-glycerol phosphate synthase: IB211_01772.
(5) Indoleglycerol phosphate <=> L-Tryptophan. L-Serine + Indoleglycerol phosphate <=> L-Tryptophan + D-Glyceraldehyde 3-phosphate + H2O (R02722, EC 4.2.1.20). Catalysed by tryptophan synthase alpha chain: IB211_01775; tryptophan synthase beta chain: IB211_01774.

[Threonine biosynthesis, aspartate => homoserine => threonine (module M00018, complete in this genome)]
(1) L-Aspartate <=> 4-Phospho-L-aspartate. Reaction R00480 (IB211_01198), as in step 1 of module M00527.
(2) 4-Phospho-L-aspartate <=> L-Aspartate 4-semialdehyde. Reaction R02291 (IB211_01679), as in step 2 of module M00527.
(3) L-Aspartate 4-semialdehyde <=> L-Homoserine. L-Homoserine + NAD+ <=> L-Aspartate 4-semialdehyde + NADH + H+ (R01773, EC 1.1.1.3). Catalysed by homoserine dehydrogenase: IB211_01197. Alternatively: L-Homoserine + NADP+ <=> L-Aspartate 4-semialdehyde + NADPH + H+ (R01775, EC 1.1.1.3). Catalysed by homoserine dehydrogenase: IB211_01197.
(4) L-Homoserine <=> O-Phospho-L-homoserine. ATP + L-Homoserine <=> ADP + O-Phospho-L-homoserine (R01771, EC 2.7.1.39). Catalysed by phosphoserine / homoserine phosphotransferase: IB211_00938.
(5) O-Phospho-L-homoserine <=> L-Threonine. O-Phospho-L-homoserine + H2O <=> L-Threonine + Orthophosphate (R01466, EC 4.2.3.1). Catalysed by threonine synthase: IB211_01586, IB211_03347.

[Leucine biosynthesis, 2-oxoisovalerate => 2-oxoisocaproate (module M00432, complete in this genome)]
(1) 3-Methyl-2-oxobutanoic acid + Acetyl-CoA <=> alpha-Isopropylmalate. alpha-Isopropylmalate + CoA <=> Acetyl-CoA + 3-Methyl-2-oxobutanoic acid + H2O (R01213, EC 2.3.3.13). Catalysed by 2-isopropylmalate synthase: IB211_01865c.
(2) alpha-Isopropylmalate <=> (2R,3S)-3-Isopropylmalate. alpha-Isopropylmalate <=> 2-Isopropylmaleate + H2O (R03968, EC 4.2.1.33). Catalysed by 3-isopropylmalate/(R)-2-methylmalate dehydratase large subunit: IB211_01639; 3-isopropylmalate/(R)-2-methylmalate dehydratase small subunit: IB211_01640. Then: (2R,3S)-3-Isopropylmalate <=> 2-Isopropylmaleate + H2O (R04001, EC 4.2.1.33). Catalysed by 3-isopropylmalate/(R)-2-methylmalate dehydratase large subunit: IB211_01639; 3-isopropylmalate/(R)-2-methylmalate dehydratase small subunit: IB211_01640.
(3) (2R,3S)-3-Isopropylmalate => 4-Methyl-2-oxopentanoate. (2R,3S)-3-Isopropylmalate + NAD+ <=> (2S)-2-Isopropyl-3-oxosuccinate + NADH + H+ (R04426, EC 1.1.1.85). Catalysed by 3-isopropylmalate dehydrogenase: IB211_01641. Then: 4-Methyl-2-oxopentanoate + CO2 <=> (2S)-2-Isopropyl-3-oxosuccinate (R01652). Non-enzymatic.

[Cysteine biosynthesis, serine => cysteine (module M00021, complete in this genome)]
(1) L-Serine <=> O-Acetyl-L-serine. L-Serine + Acetyl-CoA <=> O-Acetyl-L-serine + CoA (R00586, EC 2.3.1.30). Catalysed by serine O-acetyltransferase: IB211_02180c.
(2) O-Acetyl-L-serine + Hydrogen sulfide <=> L-Cysteine. O-Acetyl-L-serine + Hydrogen sulfide <=> L-Cysteine + Acetate (R00897, EC 2.5.1.47). Catalysed by cysteine synthase: IB211_00814c, IB211_03346.

[Histidine biosynthesis, PRPP => histidine (module M00026, partly present)]
(1) 5-Phospho-alpha-D-ribose 1-diphosphate <=> 1-(5-Phospho-D-ribosyl)-ATP. 1-(5-Phospho-D-ribosyl)-ATP + Diphosphate <=> ATP + 5-Phospho-alpha-D-ribose 1-diphosphate (R01071, EC 2.4.2.17). Catalysed by ATP phosphoribosyltransferase: IB211_01551; ATP phosphoribosyltransferase regulatory subunit: IB211_01550.
(2) 1-(5-Phospho-D-ribosyl)-ATP <=> Phosphoribosyl-AMP. Reaction R04035. No gene is listed for this step.
(3) Phosphoribosyl-AMP <=> 5-(5-Phospho-D-ribosylaminoformimino)-1-(5-phosphoribosyl)-imidazole-4-carboxamide. Phosphoribosyl-AMP + H2O <=> 5-(5-Phospho-D-ribosylaminoformimino)-1-(5-phosphoribosyl)-imidazole-4-carboxamide (R04037, EC 3.5.4.19). Catalysed by phosphoribosyl-AMP cyclohydrolase: IB211_01558.
(4) 5-(5-Phospho-D-ribosylaminoformimino)-1-(5-phosphoribosyl)-imidazole-4-carboxamide <=> N-(5'-Phospho-D-1'-ribulosylformimino)-5-amino-1-(5''-phospho-D-ribosyl)-4-imidazolecarboxamide (R04640, EC 5.3.1.16). Catalysed by phosphoribosylformimino-5-aminoimidazole carboxamide ribotide isomerase: IB211_01555.
(5) N-(5'-Phospho-D-1'-ribulosylformimino)-5-amino-1-(5''-phospho-D-ribosyl)-4-imidazolecarboxamide <=> D-erythro-1-(Imidazol-4-yl)glycerol 3-phosphate. N-(5'-Phospho-D-1'-ribulosylformimino)-5-amino-1-(5''-phospho-D-ribosyl)-4-imidazolecarboxamide + L-Glutamine <=> D-erythro-1-(Imidazol-4-yl)glycerol 3-phosphate + 1-(5'-Phosphoribosyl)-5-amino-4-imidazolecarboxamide + L-Glutamate (R04558, EC 4.3.2.10). Catalysed by imidazole glycerol-phosphate synthase subunit HisF: IB211_01556; imidazole glycerol-phosphate synthase subunit HisH: IB211_01554.
(6) D-erythro-1-(Imidazol-4-yl)glycerol 3-phosphate <=> 3-(Imidazol-4-yl)-2-oxopropyl phosphate. D-erythro-1-(Imidazol-4-yl)glycerol 3-phosphate <=> 3-(Imidazol-4-yl)-2-oxopropyl phosphate + H2O (R03457, EC 4.2.1.19). Catalysed by imidazoleglycerol-phosphate dehydratase: IB211_01553.
(7) 3-(Imidazol-4-yl)-2-oxopropyl phosphate <=> L-Histidinol phosphate. L-Histidinol phosphate + 2-Oxoglutarate <=> 3-(Imidazol-4-yl)-2-oxopropyl phosphate + L-Glutamate (R03243, EC 2.6.1.9). Catalysed by histidinol-phosphate aminotransferase: IB211_01501.
(8) L-Histidinol phosphate <=> L-Histidinol. L-Histidinol phosphate + H2O <=> L-Histidinol + Orthophosphate (R03013, EC 3.1.3.15). Catalysed by histidinol-phosphatase (PHP family): IB211_02940.
(9) L-Histidinol <=> L-Histidinal. L-Histidinol + NAD+ <=> L-Histidinal + NADH + H+ (R03012, EC 1.1.1.23). Catalysed by histidinol dehydrogenase: IB211_01552.
(10) L-Histidinal <=> L-Histidine. L-Histidinal + H2O + NAD+ <=> L-Histidine + NADH + H+ (R01163, EC 1.1.1.23). Catalysed by histidinol dehydrogenase: IB211_01552.

[C5 isoprenoid biosynthesis, non-mevalonate pathway (module M00096, partly present)]
(1) D-Glyceraldehyde 3-phosphate + Pyruvate <=> 1-Deoxy-D-xylulose 5-phosphate. Pyruvate + D-Glyceraldehyde 3-phosphate <=> 1-Deoxy-D-xylulose 5-phosphate + CO2 (R05636, EC 2.2.1.7). Catalysed by 1-deoxy-D-xylulose-5-phosphate synthase: IB211_01691c.
(2) 1-Deoxy-D-xylulose 5-phosphate <=> 2-C-Methyl-D-erythritol 4-phosphate. 2-C-Methyl-D-erythritol 4-phosphate + NADP+ <=> 1-Deoxy-D-xylulose 5-phosphate + NADPH + H+ (R05688, EC 1.1.1.267). Catalysed by 1-deoxy-D-xylulose-5-phosphate reductoisomerase: IB211_01546.
(3) 2-C-Methyl-D-erythritol 4-phosphate <=> 4-(Cytidine 5'-diphospho)-2-C-methyl-D-erythritol. 2-C-Methyl-D-erythritol 4-phosphate + CTP <=> 4-(Cytidine 5'-diphospho)-2-C-methyl-D-erythritol + Diphosphate (R05633, EC 2.7.7.60). Catalysed by 2-C-methyl-D-erythritol 4-phosphate cytidylyltransferase: IB211_01610.
(4) 4-(Cytidine 5'-diphospho)-2-C-methyl-D-erythritol <=> 2-Phospho-4-(cytidine 5'-diphospho)-2-C-methyl-D-erythritol. 4-(Cytidine 5'-diphospho)-2-C-methyl-D-erythritol + ATP <=> 2-Phospho-4-(cytidine 5'-diphospho)-2-C-methyl-D-erythritol + ADP (R05634, EC 2.7.1.148). Catalysed by 4-diphosphocytidyl-2-C-methyl-D-erythritol kinase: IB211_00940.
(5) 2-Phospho-4-(cytidine 5'-diphospho)-2-C-methyl-D-erythritol <=> 2-C-Methyl-D-erythritol 2,4-cyclodiphosphate. 2-Phospho-4-(cytidine 5'-diphospho)-2-C-methyl-D-erythritol <=> 2-C-Methyl-D-erythritol 2,4-cyclodiphosphate + CMP (R05637, EC 4.6.1.12). Catalysed by 2-C-methyl-D-erythritol 2,4-cyclodiphosphate synthase: IB211_01611.
(6) 2-C-Methyl-D-erythritol 2,4-cyclodiphosphate <=> 1-Hydroxy-2-methyl-2-butenyl 4-diphosphate. 2-C-Methyl-D-erythritol 2,4-cyclodiphosphate + 2 Reduced ferredoxin <=> 1-Hydroxy-2-methyl-2-butenyl 4-diphosphate + H2O + 2 Oxidized ferredoxin (R08689, EC 1.17.7.1). Catalysed by (E)-4-hydroxy-3-methylbut-2-enyl-diphosphate synthase: IB211_01548. Alternatively: 1-Hydroxy-2-methyl-2-butenyl 4-diphosphate + H2O + Oxidized flavodoxin <=> 2-C-Methyl-D-erythritol 2,4-cyclodiphosphate + Reduced flavodoxin (R10859, EC 1.17.7.3). Catalysed by (E)-4-hydroxy-3-methylbut-2-enyl-diphosphate synthase: IB211_01548.
(7) 1-Hydroxy-2-methyl-2-butenyl 4-diphosphate <=> Isopentenyl diphosphate. Reaction R05884. No gene is listed for this step.
(8) Isopentenyl diphosphate <=> Dimethylallyl diphosphate. Reaction R01123. No gene is listed for this step.

[Siroheme biosynthesis, glutamyl-tRNA => siroheme (module M00846, partly present)]
(1) L-Glutamyl-tRNA(Glu) <=> (S)-4-Amino-5-oxopentanoate. L-Glutamyl-tRNA(Glu) + NADPH + H+ <=> (S)-4-Amino-5-oxopentanoate + tRNA(Glu) + NADP+ (R04109, EC 1.2.1.70). Catalysed by glutamyl-tRNA reductase: IB211_01526.
(2) (S)-4-Amino-5-oxopentanoate <=> 5-Aminolevulinate. 5-Aminolevulinate <=> (S)-4-Amino-5-oxopentanoate (R02272, EC 5.4.3.8). Catalysed by glutamate-1-semialdehyde 2,1-aminomutase: IB211_01531.
(3) 5-Aminolevulinate <=> Porphobilinogen. 2 5-Aminolevulinate <=> Porphobilinogen + 2 H2O (R00036, EC 4.2.1.24). Catalysed by porphobilinogen synthase: IB211_01530.
(4) Porphobilinogen <=> Hydroxymethylbilane. 4 Porphobilinogen + H2O <=> Hydroxymethylbilane + 4 Ammonia (R00084, EC 2.5.1.61). Catalysed by hydroxymethylbilane synthase: IB211_01528.
(5) Hydroxymethylbilane <=> Uroporphyrinogen III. Hydroxymethylbilane <=> Uroporphyrinogen III + H2O (R03165, EC 4.2.1.75). Catalysed by uroporphyrinogen III methyltransferase / synthase: IB211_01529.
(6) Uroporphyrinogen III <=> Precorrin 2. 2 S-Adenosyl-L-methionine + Uroporphyrinogen III <=> 2 S-Adenosyl-L-homocysteine + Precorrin 2 (R03194, EC 2.1.1.107). Catalysed by uroporphyrinogen III methyltransferase / synthase: IB211_01529.
(7) Precorrin 2 <=> Sirohydrochlorin. Precorrin 2 + NAD+ <=> Sirohydrochlorin + NADH + H+ (R03947, EC 1.3.1.76). Catalysed by precorrin-2 dehydrogenase: IB211_01527.
(8) Sirohydrochlorin <=> Siroheme. Reaction R02864. No gene is listed for this step.

[Shikimate pathway, phosphoenolpyruvate + erythrose-4P => chorismate (module M00022, partly present)]
(1) Phosphoenolpyruvate + D-Erythrose 4-phosphate <=> 2-Dehydro-3-deoxy-D-arabino-heptonate 7-phosphate. Phosphoenolpyruvate + D-Erythrose 4-phosphate + H2O <=> 2-Dehydro-3-deoxy-D-arabino-heptonate 7-phosphate + Orthophosphate (R01826, EC 2.5.1.54). Catalysed by 3-deoxy-7-phosphoheptulonate synthase: IB211_02602, IB211_03072.
(2) 2-Dehydro-3-deoxy-D-arabino-heptonate 7-phosphate <=> 3-Dehydroquinate. 2-Dehydro-3-deoxy-D-arabino-heptonate 7-phosphate <=> 3-Dehydroquinate + Orthophosphate (R03083, EC 4.2.3.4). Catalysed by 3-dehydroquinate synthase: IB211_03073.
(3) 3-Dehydroquinate <=> 3-Dehydroshikimate. 3-Dehydroquinate <=> 3-Dehydroshikimate + H2O (R03084, EC 4.2.1.10). Catalysed by 3-dehydroquinate dehydratase II: IB211_03078.
(4) 3-Dehydroshikimate <=> Shikimate. Reaction R02413. No gene is listed for this step.
(5) Shikimate <=> Shikimate 3-phosphate. ATP + Shikimate <=> ADP + Shikimate 3-phosphate (R02412, EC 2.7.1.71). Catalysed by shikimate kinase: IB211_00130c, IB211_03077.
(6) Shikimate 3-phosphate <=> 5-O-(1-Carboxyvinyl)-3-phosphoshikimate. Phosphoenolpyruvate + Shikimate 3-phosphate <=> Orthophosphate + 5-O-(1-Carboxyvinyl)-3-phosphoshikimate (R03460, EC 2.5.1.19). Catalysed by 3-phosphoshikimate 1-carboxyvinyltransferase: IB211_03074.
(7) 5-O-(1-Carboxyvinyl)-3-phosphoshikimate <=> Chorismate. 5-O-(1-Carboxyvinyl)-3-phosphoshikimate <=> Chorismate + Orthophosphate (R01714, EC 4.2.3.5). Catalysed by chorismate synthase: IB211_03075.

[Ornithine-ammonia cycle (module M00978, partly present)]
(1) Ammonia <=> L-Glutamine. ATP + L-Glutamate + Ammonia <=> ADP + Orthophosphate + L-Glutamine (R00253, EC 6.3.1.2). Catalysed by glutamine synthetase: IB211_01422.
(2) L-Glutamine <=> Carbamoyl phosphate. 2 ATP + L-Glutamine + HCO3- + H2O <=> 2 ADP + Orthophosphate + L-Glutamate + Carbamoyl phosphate (R00575, EC 6.3.5.5). Catalysed by carbamoyl-phosphate synthase large subunit: IB211_01841c; carbamoyl-phosphate synthase small subunit: IB211_01842c.
(3) Carbamoyl phosphate <=> L-Citrulline. Carbamoyl phosphate + L-Ornithine <=> Orthophosphate + L-Citrulline (R01398, EC 2.1.3.3). Catalysed by ornithine carbamoyltransferase: IB211_02065c.
(4) L-Citrulline <=> N-(L-Arginino)succinate. ATP + L-Citrulline + L-Aspartate <=> AMP + Diphosphate + N-(L-Arginino)succinate (R01954, EC 6.3.4.5). Catalysed by argininosuccinate synthase: IB211_02072c.
(5) N-(L-Arginino)succinate <=> L-Arginine. N-(L-Arginino)succinate <=> Fumarate + L-Arginine (R01086, EC 4.3.2.1). Catalysed by argininosuccinate lyase: IB211_02071c.
(6) L-Arginine <=> CO2 + Ammonia. Reaction R13308. No gene is listed for this step.

[Phenylalanine biosynthesis, chorismate => phenylpyruvate => phenylalanine (module M00024, partly present)]
(1) Chorismate <=> Prephenate (R01715, EC 5.4.99.5). Catalysed by chorismate mutase: IB211_01196; chorismate mutase / prephenate dehydratase: IB211_03076.
(2) Prephenate <=> Phenylpyruvate. Prephenate <=> Phenylpyruvate + H2O + CO2 (R01373, EC 4.2.1.51). Catalysed by chorismate mutase / prephenate dehydratase: IB211_03076.
(3) Phenylpyruvate <=> L-Phenylalanine. L-Phenylalanine + 2-Oxoglutarate <=> Phenylpyruvate + L-Glutamate (R00694, EC 2.6.1.1, 2.6.1.9). Catalysed by aspartate aminotransferase: IB211_01815c; histidinol-phosphate aminotransferase: IB211_01501; aspartate aminotransferase: IB211_02514.

[C10-C20 isoprenoid biosynthesis, bacteria (module M00364, partly present)]
(1) Dimethylallyl diphosphate + Isopentenyl diphosphate <=> Geranyl diphosphate. Dimethylallyl diphosphate + Isopentenyl diphosphate <=> Diphosphate + Geranyl diphosphate (R01658, EC 2.5.1.1). Catalysed by geranylgeranyl diphosphate synthase, type II: IB211_01693c.
(2) Geranyl diphosphate + Isopentenyl diphosphate <=> trans,trans-Farnesyl diphosphate. Geranyl diphosphate + Isopentenyl diphosphate <=> Diphosphate + trans,trans-Farnesyl diphosphate (R02003, EC 2.5.1.10). Catalysed by geranylgeranyl diphosphate synthase, type II: IB211_01693c.
(3) trans,trans-Farnesyl diphosphate + Isopentenyl diphosphate <=> Geranylgeranyl diphosphate. trans,trans-Farnesyl diphosphate + Isopentenyl diphosphate <=> Diphosphate + Geranylgeranyl diphosphate (R02061, EC 2.5.1.29). Catalysed by geranylgeranyl diphosphate synthase, type II: IB211_01693c.

[Trehalose biosynthesis, D-glucose-1P => trehalose (module M00565, partly present)]
(1) D-Glucose 1-phosphate <=> ADP-glucose. ATP + D-Glucose 1-phosphate <=> Diphosphate + ADP-glucose (R00948, EC 2.7.7.27). Catalysed by glucose-1-phosphate adenylyltransferase: IB211_02929c, IB211_02930c.
(2) ADP-glucose <=> Amylose. ADP-glucose + Amylose <=> ADP + Amylose (R02421, EC 2.4.1.21). Catalysed by starch synthase: IB211_02928c.
(3) Amylose <=> Starch (R02110, EC 2.4.1.18). Catalysed by 1,4-alpha-glucan branching enzyme: IB211_02931c.
(4) Starch <=> Maltodextrin. Reaction R11261. No gene is listed for this step.
(5) Maltodextrin <=> 1-alpha-D-[(1->4)-alpha-D-Glucosyl](n-1)-alpha-D-glucopyranoside. Reaction R01824. No gene is listed for this step.
(6) 1-alpha-D-[(1->4)-alpha-D-Glucosyl](n-1)-alpha-D-glucopyranoside <=> alpha,alpha-Trehalose. Reaction R11256. No gene is listed for this step.

[Further reactions]
3-Oxo-OPC8-CoA <=> OPC6-CoA. OPC6-CoA + Acetyl-CoA <=> CoA + 3-Oxo-OPC8-CoA (R07891, EC 2.3.1.16). Catalysed by acetyl-CoA acyltransferase: IB211_00615, IB211_02420c, IB211_02970c.
3-Oxo-OPC6-CoA <=> OPC4-CoA. OPC4-CoA + Acetyl-CoA <=> CoA + 3-Oxo-OPC6-CoA (R07895, EC 2.3.1.16). Catalysed by acetyl-CoA acyltransferase: IB211_00615, IB211_02420c, IB211_02970c.
3-Oxo-OPC4-CoA <=> (+)-7-Isojasmonic acid CoA. (+)-7-Isojasmonic acid CoA + Acetyl-CoA <=> CoA + 3-Oxo-OPC4-CoA (R07899, EC 2.3.1.16). Catalysed by acetyl-CoA acyltransferase: IB211_00615, IB211_02420c, IB211_02970c.
Acetyl-CoA <=> Acetoacetyl-CoA. 2 Acetyl-CoA <=> CoA + Acetoacetyl-CoA (R00238, EC 2.3.1.16, 2.3.1.9). Catalysed by acetyl-CoA C-acetyltransferase: IB211_00295, IB211_00601c, IB211_03338; acetyl-CoA acyltransferase: IB211_00615, IB211_02420c, IB211_02970c.
1,4-Dihydroxy-2-naphthoyl-CoA <=> 1,4-Dihydroxy-2-naphthoate. 1,4-Dihydroxy-2-naphthoyl-CoA + H2O <=> 1,4-Dihydroxy-2-naphthoate + CoA (R07262, EC 3.1.2.28). Catalysed by 1,4-dihydroxy-2-naphthoyl-CoA hydrolase: IB211_03064.
L-Glutamate <=> L-Glutamyl-tRNA(Glu). tRNA(Glu) + L-Glutamate + ATP <=> L-Glutamyl-tRNA(Glu) + Diphosphate + AMP (R05578, EC 6.1.1.17). Catalysed by glutamyl-tRNA synthetase: IB211_01157, IB211_02036.
2-Phosphoglycolate <=> Glycolate. 2-Phosphoglycolate + H2O <=> Glycolate + Orthophosphate (R01334, EC 3.1.3.18). Catalysed by phosphoglycolate phosphatase: IB211_01644c, IB211_02652c.
Hydrogen peroxide <=> Oxygen. 2 Hydrogen peroxide <=> Oxygen + 2 H2O (R00009, EC 1.11.1.6). Catalysed by catalase: IB211_01792c.
Glycine <=> L-Serine. 5,10-Methylenetetrahydrofolate + Glycine + H2O <=> Tetrahydrofolate + L-Serine (R00945, EC 2.1.2.1). Catalysed by glycine hydroxymethyltransferase: IB211_02022c.
Glycine <=> Ammonia. Glycine + Tetrahydrofolate + NAD+ <=> 5,10-Methylenetetrahydrofolate + Ammonia + CO2 + NADH + H+ (R01221, EC 1.4.1.27). Catalysed by glycine cleavage system P protein (glycine dehydrogenase) subunit 1: IB211_01146; glycine cleavage system P protein (glycine dehydrogenase) subunit 2: IB211_01147; dihydrolipoyl dehydrogenase: IB211_01148; glycine cleavage system T protein (aminomethyltransferase): IB211_01143; glycine cleavage system H protein: IB211_01145.
Riboflavin <=> FMN. ATP + Riboflavin <=> ADP + FMN (R00549, EC 2.7.1.26). Catalysed by riboflavin kinase / FMN adenylyltransferase: IB211_00581.
FMN <=> FAD. ATP + FMN <=> Diphosphate + FAD (R00161, EC 2.7.7.2). Catalysed by riboflavin kinase / FMN adenylyltransferase: IB211_00581.
D-Mannose 6-phosphate <=> D-Mannose 1-phosphate (R01818, EC 5.4.2.8). Catalysed by mannose-1-phosphate guanylyltransferase / phosphomannomutase: IB211_02898c.
D-Mannose 1-phosphate <=> GDP-mannose. GTP + D-Mannose 1-phosphate <=> Diphosphate + GDP-mannose (R00885, EC 2.7.7.13). Catalysed by mannose-1-phosphate guanylyltransferase / phosphomannomutase: IB211_02898c.
Anthraniloyl-CoA <=> 2-Methylquinolin-4-ol. Anthraniloyl-CoA + 2 Malonyl-CoA <=> 2-Methylquinolin-4-ol + 3 CO2 + 3 CoA (R12049, EC 2.3.1.-). Catalysed by acyl carrier protein: IB211_02196c, IB211_02329c.
Indoleglycerol phosphate <=> Indole. Indoleglycerol phosphate <=> Indole + D-Glyceraldehyde 3-phosphate (R02340, EC 4.2.1.20). Catalysed by tryptophan synthase alpha chain: IB211_01775; tryptophan synthase beta chain: IB211_01774.
L-Methionine <=> S-Adenosyl-L-methionine. Orthophosphate + Diphosphate + S-Adenosyl-L-methionine <=> ATP + L-Methionine + H2O (R00177, EC 2.5.1.6). Catalysed by S-adenosylmethionine synthetase: IB211_01316.
Acetyl-CoA + Oxaloacetate <=> Citrate. Citrate + CoA <=> Acetyl-CoA + H2O + Oxaloacetate (R00351, EC 2.3.3.1, 2.3.3.5). Catalysed by citrate synthase: IB211_00354c, IB211_02690.
Citrate <=> cis-Aconitate. Citrate <=> cis-Aconitate + H2O (R01325, EC 4.2.1.3). Catalysed by aconitate hydratase: IB211_01189c.
cis-Aconitate <=> Isocitrate. Isocitrate <=> cis-Aconitate + H2O (R01900, EC 4.2.1.3). Catalysed by aconitate hydratase: IB211_01189c.
2-Dehydropantoate <=> (R)-Pantoate. (R)-Pantoate + NADP+ <=> 2-Dehydropantoate + NADPH + H+ (R02472, EC 1.1.1.169). Catalysed by 2-dehydropantoate 2-reductase: IB211_00521, IB211_02341c.
dTDP-4-oxo-6-deoxy-D-glucose <=> dTDP-4-dehydro-beta-L-rhamnose (R06514, EC 5.1.3.13). Catalysed by dTDP-4-dehydrorhamnose 3,5-epimerase: IB211_02078c.
